A KEGG organism pathway
Organism: Listeria monocytogenes 08-5923 (serotype 1/2a) (Prokaryotes > Bacteria > Bacilli > Listeria)
Derived from the reference map by orthology, which does not show that the pathway is active here.

[Reactions]
  Phosphatidate => CDP-diacylglycerol. CTP + Phosphatidate <=> Diphosphate + CDP-diacylglycerol (R01799, EC 2.7.7.41). Catalysed by phosphatidate cytidylyltransferase: cdsA (LM5923_1408).
  1,2-Diacyl-sn-glycerol => Phosphatidate. ATP + 1,2-Diacyl-sn-glycerol <=> ADP + Phosphatidate (R02240, EC 2.7.1.107). Catalysed by diacylglycerol kinase (ATP): LM5923_1904.
  Phosphatidylcholine => Choline phosphate + 1,2-Diacyl-sn-glycerol. Phosphatidylcholine + H2O <=> 1,2-Diacyl-sn-glycerol + Choline phosphate (R01312, EC 3.1.4.3). Catalysed by phospholipase C: plcB (LM5923_2762).
  sn-Glycero-3-phosphocholine => sn-Glycerol 3-phosphate + Choline. sn-Glycero-3-phosphocholine + H2O <=> Choline + sn-Glycerol 3-phosphate (R01030, EC 3.1.4.46). Catalysed by glycerophosphoryl diester phosphodiesterase: LM5923_1383, LM5923_0643.
  sn-Glycerol 3-phosphate <=> Glycerone phosphate. sn-Glycerol 3-phosphate + NAD+ <=> Glycerone phosphate + NADH + H+ (R00842, EC 1.1.1.94). Catalysed by glycerol-3-phosphate dehydrogenase (NAD(P)+): gpsA (LM5923_2088).
  1-Acyl-sn-glycerol 3-phosphate => Phosphatidate. Phosphatidate + CoA <=> 1-Acyl-sn-glycerol 3-phosphate + Acyl-CoA (R02241, EC 2.3.1.51). Catalysed by 1-acyl-sn-glycerol-3-phosphate acyltransferase: LM5923_1746.
  sn-Glycerol 1-phosphate => Heptaprenylglyceryl phosphate. sn-Glycerol 1-phosphate + all-trans-Heptaprenyl diphosphate <=> Heptaprenylglyceryl phosphate + Diphosphate (R12699, EC 2.5.1.-). Catalysed by heptaprenylglyceryl phosphate synthase: LM5923_1911.
  Heptaprenylglycerol => Diacetylheptaprenylglycerol. Heptaprenylglycerol + 2 Acetyl-CoA <=> Diacetylheptaprenylglycerol + 2 CoA (R12701, EC 2.3.1.-). Catalysed by heptaprenylglycerol acetyltransferase: LM5923_2624.
  sn-Glycerol 3-phosphate <=> Glycerone phosphate. sn-Glycerol 3-phosphate + NADP+ <=> Glycerone phosphate + NADPH + H+ (R00844, EC 1.1.1.94). Catalysed by glycerol-3-phosphate dehydrogenase (NAD(P)+): gpsA.
  sn-Glycerol 3-phosphate <=> Glycerone phosphate. sn-Glycerol 3-phosphate + FAD <=> Glycerone phosphate + FADH2 (R00848, EC 1.1.5.3). Catalysed by glycerol-3-phosphate dehydrogenase: glpD (LM5923_1384).
  sn-Glycerol 3-phosphate => CDP-glycerol. CTP + sn-Glycerol 3-phosphate <=> Diphosphate + CDP-glycerol (R00856, EC 2.7.7.39). Catalysed by glycerol-3-phosphate cytidylyltransferase: tagD (LM5923_1126).
  sn-Glycerol 3-phosphate => 1-Acyl-sn-glycerol 3-phosphate. Acyl phosphate + sn-Glycerol 3-phosphate <=> 1-Acyl-sn-glycerol 3-phosphate + Orthophosphate (R12241, EC 2.3.1.275). Catalysed by acyl phosphate:glycerol-3-phosphate acyltransferase: LM5923_1375.
  Phosphatidylethanolamine => Ethanolamine phosphate + 1,2-Diacyl-sn-glycerol. Phosphatidylethanolamine + H2O <=> 1,2-Diacyl-sn-glycerol + Ethanolamine phosphate (R02052, EC 3.1.4.3). Catalysed by phospholipase C: plcB.
  Ethanolamine <=> Acetaldehyde. Ethanolamine <=> Acetaldehyde + Ammonia (R00749, EC 4.3.1.7). Catalysed by ethanolamine ammonia-lyase large subunit: eutB (LM5923_1201); ethanolamine ammonia-lyase small subunit: eutC (LM5923_1202); ethanolamine utilization protein EutA: eutA (LM5923_1200).
  sn-Glycero-3-phosphoethanolamine => Ethanolamine + sn-Glycerol 3-phosphate. sn-Glycero-3-phosphoethanolamine + H2O <=> Ethanolamine + sn-Glycerol 3-phosphate (R01470, EC 3.1.4.46). Catalysed by glycerophosphoryl diester phosphodiesterase: LM5923_1383, LM5923_0643.
  CDP-diacylglycerol => Phosphatidylglycerophosphate. CDP-diacylglycerol + sn-Glycerol 3-phosphate <=> CMP + Phosphatidylglycerophosphate (R01801, EC 2.7.8.5). Catalysed by CDP-diacylglycerol---glycerol-3-phosphate 3-phosphatidyltransferase: LM5923_1489.
  Phosphatidylglycerol => 1,2-Diacyl-sn-glycerol + 1,2-Diacyl-sn-glycerol. Phosphatidylglycerol + H2O <=> 1,2-Diacyl-sn-glycerol + sn-Glycerol 3-phosphate (R02027, EC 3.1.4.3). Catalysed by phospholipase C: plcB.
  Phosphatidylglycerol => Cardiolipin. 2 Phosphatidylglycerol <=> Cardiolipin + Glycerol (R07390, EC 2.7.8.-). Catalysed by cardiolipin synthase A/B: LM5923_2964, LM5923_2647.

[Compounds on the reference map, across all species]
Acyl-CoA; L-Serine; Acetaldehyde; sn-Glycerol 3-phosphate; Glycerone phosphate; Choline; Phosphatidylcholine; Ethanolamine; CDP-diacylglycerol; CDP-choline; Phosphatidylglycerol; Ethanolamine phosphate; Phosphatidylethanolamine; Phosphatidate; CDP-glycerol; CDP-ethanolamine; Choline phosphate; sn-Glycerol 1-phosphate; 1,2-Diacyl-sn-glycerol; sn-Glycero-3-phosphocholine; 1-Acyl-sn-glycerol 3-phosphate; 1-Phosphatidyl-D-myo-inositol; N-Methylethanolamine phosphate; sn-Glycero-3-phosphoethanolamine; Phosphatidyl-N-methylethanolamine; Acetylcholine; Phosphatidylserine; Acylglycerone phosphate; 1-Acylglycerophosphoinositol; L-Serine-phosphoethanolamine; Phosphatidylglycerophosphate; 2-Acyl-sn-glycerol 3-phosphate; 1-Acyl-sn-glycero-3-phosphocholine; 2-Acyl-sn-glycero-3-phosphocholine; Phosphatidyl-N-dimethylethanolamine; 1-Acyl-sn-glycero-3-phosphoethanolamine; 3-(O-Geranylgeranyl)-sn-glycerol 1-phosphate; 2,3-Bis-(O-geranylgeranyl)-sn-glycerol 1-phosphate; 2-Acyl-sn-glycero-3-phosphoethanolamine; 2-Acyl-sn-glycero-3-phosphoserine; Aminoacyl-phosphatidylglycerol; Cardiolipin; Triethanolamine; Diethanolamine; Phosphodimethylethanolamine; CDP-2,3-bis-(O-geranylgeranyl)-sn-glycerol; 1-Acyl-sn-glycero-3-phosphoserine; 1-Acyl-sn-glycero-3-phosphoglycerol; Monolysocardiolipin; Diacylglycerylhomoserine; Diacylglyceryl-N,N,N-trimethylhomoserine; 2,3-Bis-(O-geranylgeranyl)-sn-glycero-1-phospho-L-serine; 2,3-Bis-(O-phytanyl)-sn-glycerol 1-phosphate; Heptaprenylglyceryl phosphate; Heptaprenylglycerol; Diacetylheptaprenylglycerol

The pathway described above: Glycerophospholipid metabolism - Listeria monocytogenes 08-5923 (serotype 1/2a)
KEGG pathway lmy00564
Class: Metabolism > Lipid metabolism

[Related pathways]
  Glycolysis / Gluconeogenesis; Glycine, serine and threonine metabolism; Glycerolipid metabolism; Inositol phosphate metabolism; Pyruvate metabolism
